Hyphomicrobium-nitrativorans (paromita98/RECONSTRUCTION-OF-GENOME-SCALE-METABOLIC-MODEL): L-homoserine biosynthesis
Organism: Hyphomicrobium nitrativorans
4 reactions and 3 genes.

reaction | equation | compartment | EC | gene rule | PMID
rxn00337_c0: ATP:L-aspartate 4-phosphotransferase | ATP + L-Aspartate <-> ADP + 4-Phospho-L-aspartate | cytosol | 2.7.2.4 | NC_022997_1_684610_685845 | -
rxn01643_c0: L-Aspartate-4-semialdehyde:NADP+ oxidoreductase (phosphorylating) | Phosphate + NADP + L-Aspartate4-semialdehyde <-> H+ + NADPH + 4-Phospho-L-aspartate | cytosol | 1.2.1.11 | NC_022997_1_432907_433902 | -
rxn01301_c0: L-Homoserine:NAD+ oxidoreductase | H+ + NADH + L-Aspartate4-semialdehyde -> NAD + L-Homoserine | cytosol | 1.1.1.3 | NC_022997_1_1835665_1836927 | -
rxn01302_c0: L-Homoserine:NADP+ oxidoreductase | H+ + NADPH + L-Aspartate4-semialdehyde -> NADP + L-Homoserine | cytosol | 1.1.1.3 | NC_022997_1_1835665_1836927 | -